Cysteine and methionine metabolism - Streptococcus pyogenes MGAS9429 (serotype M12)
KEGG pathway spk00270
Organism: Streptococcus pyogenes MGAS9429 (serotype M12) (Prokaryotes > Bacteria > Bacilli > Streptococcus)
Derived from the reference map by orthology, which does not show that the pathway is active here.
Class: Metabolism > Amino acid metabolism

Cysteine biosynthesis, serine => cysteine (module M00021, complete in this genome)
1) L-Serine <=> O-Acetyl-L-serine. L-Serine + Acetyl-CoA <=> O-Acetyl-L-serine + CoA (R00586, EC 2.3.1.30). Catalysed by serine O-acetyltransferase: cysE (MGAS9429_Spy1659).
2) O-Acetyl-L-serine + Hydrogen sulfide => L-Cysteine. O-Acetyl-L-serine + Hydrogen sulfide <=> L-Cysteine + Acetate (R00897, EC 2.5.1.47). Catalysed by cysteine synthase: cysM (MGAS9429_Spy1324).

Cysteine biosynthesis, methionine => cysteine (module M00609, partly present)
1) L-Methionine => S-Adenosyl-L-methionine. Orthophosphate + Diphosphate + S-Adenosyl-L-methionine <=> ATP + L-Methionine + H2O (R00177, EC 2.5.1.6). Catalysed by S-adenosylmethionine synthetase: metK1 (MGAS9429_Spy0444), metK2 (MGAS9429_Spy1152).
2) S-Adenosyl-L-methionine => S-Adenosyl-L-homocysteine. Reaction R10404. No gene is listed for this step.
3) S-Adenosyl-L-homocysteine => S-Ribosyl-L-homocysteine. S-Adenosyl-L-homocysteine + H2O <=> S-Ribosyl-L-homocysteine + Adenine (R00194, EC 3.2.2.9). Catalysed by adenosylhomocysteine nucleosidase: pfs (MGAS9429_Spy0368).
4) S-Ribosyl-L-homocysteine => L-Homocysteine. S-Ribosyl-L-homocysteine <=> (S)-4,5-Dihydroxypentane-2,3-dione + L-Homocysteine (R01291, EC 4.4.1.21). Catalysed by S-ribosylhomocysteine lyase: luxS (MGAS9429_Spy1345).
5) L-Homocysteine => L-Cystathionine. Reaction R10305. No gene is listed for this step.
6) L-Cystathionine <=> L-Cysteine. Reaction R01001. No gene is listed for this step.

Further reactions
- 5'-Methylthioadenosine => 5-Methylthio-D-ribose. 5'-Methylthioadenosine + H2O <=> Adenine + 5-Methylthio-D-ribose (R01401, EC 3.2.2.9). Catalysed by adenosylhomocysteine nucleosidase: pfs.
- L-Cystathionine => L-Homocysteine. L-Cystathionine + H2O <=> L-Homocysteine + Ammonia + Pyruvate (R01286, EC 4.4.1.13). Catalysed by cysteine-S-conjugate beta-lyase: metB (MGAS9429_Spy0148).
- S-Adenosyl-L-methionine => S-Adenosyl-L-homocysteine. S-Adenosyl-L-methionine + DNA cytosine <=> S-Adenosyl-L-homocysteine + 5-Methylcytosine in DNA (R04858, EC 2.1.1.37). Catalysed by DNA (cytosine-5)-methyltransferase 1: MGAS9429_Spy0915.
- 2-Oxobutanoate <=> (S)-2-Aminobutanoate. (S)-2-Aminobutanoate + 2-Oxoglutarate <=> 2-Oxobutanoate + L-Glutamate (R10991, EC 2.6.1.42). Catalysed by branched-chain amino acid aminotransferase: bcaT (MGAS9429_Spy0769).
- L-Cysteine <=> Pyruvate. L-Cysteine + H2O <=> Hydrogen sulfide + Pyruvate + Ammonia (R00782, EC 4.4.1.13). Catalysed by cysteine-S-conjugate beta-lyase: metB.
- Mercaptopyruvate => 3-Mercaptolactate. 3-Mercaptolactate + NAD+ <=> Mercaptopyruvate + NADH + H+ (R03104, EC 1.1.1.27). Catalysed by L-lactate dehydrogenase: ldh (MGAS9429_Spy0991).
- L-Cystine => Thiocysteine. L-Cystine + H2O <=> Pyruvate + Ammonia + Thiocysteine (R02408, EC 4.4.1.13). Catalysed by cysteine-S-conjugate beta-lyase: metB.
- L-Serine => Dehydroalanine. L-Serine <=> Dehydroalanine + H2O (R00590, EC 4.3.1.17). Catalysed by L-serine dehydratase: sdhB (MGAS9429_Spy1852), sdhA (MGAS9429_Spy1853).
- O-Phospho-L-serine => L-Cysteine. O-Phospho-L-serine + Hydrogen sulfide <=> L-Cysteine + Orthophosphate (R07274, EC 2.5.1.47). Catalysed by cysteine synthase: cysM.
- L-Methionine S-oxide => L-Methionine. L-Methionine + Thioredoxin disulfide + H2O <=> L-Methionine S-oxide + Thioredoxin (R02025, EC 1.8.4.14). Catalysed by L-methionine (R)-S-oxide reductase: MGAS9429_Spy1160.

Modules complete in this genome
- Cysteine biosynthesis, serine => cysteine (M00021)
